AGORA2 Klebsiella pneumoniae VAKPC269: Histidine metabolism
Organism: Klebsiella pneumoniae VAKPC269
19 reactions and 34 genes.
Reactions are grouped by the subsystem they have in other AGORA2 strains.

- ATP + 5-Phospho-alpha-D-ribose 1-diphosphate → Diphosphate + 1-(5-Phosphoribosyl)-ATP in the cytoplasm. ATP phosphoribosyltransferase (EC 2.4.2.17), encoded by 1284826.3.3517_1.peg.
- Water + 1-(5-Phosphoribosyl)-ATP → proton + Diphosphate + 1-(5-Phosphoribosyl)-AMP in the cytoplasm. phosphoribosyl-ATP pyrophosphatase (EC 3.6.1.31), encoded by 1284826.3.3524_5_4.peg.
- Water + 1-(5-Phosphoribosyl)-AMP → 1-(5-Phosphoribosyl)-5-[(5-phosphoribosylamino)methylideneamino]imidazole-4-carboxamide in the cytoplasm. phosphoribosyl-AMP cyclohydrolase (EC 3.5.4.19), encoded by 1284826.3.3524_5_4.peg.
- 1-(5-Phosphoribosyl)-5-[(5-phosphoribosylamino)methylideneamino]imidazole-4-carboxamide ⇌ 5-[(5-phospho-1-deoxyribulos-1-ylamino)methylideneamino]-1-(5-phosphoribosyl)imidazole-4-carboxamide in the cytoplasm. 1-(5-phosphoribosyl)-5-[(5-phosphoribosylamino)methylideneamino)imidazole-4-carboxamide isomerase (EC 5.3.1.16), encoded by 1284826.3.3522_6.peg.
- L-glutamine + 5-[(5-phospho-1-deoxyribulos-1-ylamino)methylideneamino]-1-(5-phosphoribosyl)imidazole-4-carboxamide → 5-Amino-1-(5-Phospho-D-ribosyl)imidazole-4-carboxamide + D-erythro-1-(Imidazol-4-yl)glycerol 3-phosphate + L-glutamate + proton in the cytoplasm. Imidazole-glycerol-3-phosphate synthase (EC 2.4.2.-), encoded by 1284826.3.3521_7.peg.
- D-erythro-1-(Imidazol-4-yl)glycerol 3-phosphate → Water + 3-(Imidazol-4-yl)-2-oxopropyl phosphate in the cytoplasm. imidazoleglycerol-phosphate dehydratase (EC 4.2.1.19), encoded by 1284826.3.3520_11_8.peg.
- 2-Oxoglutarate + L-Histidinol phosphate ⇌ L-glutamate + 3-(Imidazol-4-yl)-2-oxopropyl phosphate in the cytoplasm. Histidinol-phosphate aminotransferase (EC 2.6.1.9), encoded by 1284826.3.3519_9.peg.
- Water + L-Histidinol phosphate → L-Histidinol + hydrogenphosphate in the cytoplasm. histidinol-phosphatase (EC 3.1.3.15), encoded by 1284826.3.3520_11_8.peg.
- Water + L-Histidinol + 2 Nicotinamide adenine dinucleotide → 3 proton + L-histidine + 2 Nicotinamide adenine dinucleotide - reduced in the cytoplasm. histidinol dehydrogenase (EC 1.1.1.23), encoded by 1284826.3.3518_15.peg.
- L-histidine → Ammonium + Urocanate in the cytoplasm. Histidase (EC 4.3.1.3), encoded by WP_002895420.1 or HK43_RS16190.
- Water + Urocanate → 4-Imidazolone-5-propanoate in the cytoplasm. Urocanase (EC 4.2.1.49), encoded by WP_004151699.1 or HK43_RS16185.
- 4-Imidazolone-5-propanoate + Water → N-Formimidoyl-L-glutamate + proton in the cytoplasm. Imidazolonepropionase (EC 3.5.2.7), encoded by WP_004151697.1 or HK43_RS16170.
- N-Formimidoyl-L-glutamate + Water + proton → Formamide + L-glutamate in the cytoplasm. formimidoylglutamase (EC 3.5.3.8), encoded by HK43_RS16175 or HK43_RS10675.
- proton + L-histidine → Carbon dioxide + Histamine in the cytoplasm. Histidine Decarboxylase (EC 4.1.1.22, 4.1.1.28), encoded by WP_004151857.1 or HK43_RS09405.
- L-Histidinol + Nicotinamide adenine dinucleotide ⇌ proton + L-Histidinal + Nicotinamide adenine dinucleotide - reduced in the cytoplasm. L-histidinol:NAD+ oxidoreductase, encoded by HK43_RS08330 or WP_004152514.1 or HK43_RS08330 or WP_004152514.1.
- Water + L-Histidinal + Nicotinamide adenine dinucleotide → 2 proton + L-histidine + Nicotinamide adenine dinucleotide - reduced in the cytoplasm. L-histidinal:NAD+ oxidoreductase, encoded by WP_004152514.1 or HK43_RS08330 or WP_004152514.1 or HK43_RS08330.
- Water + imidazole-4-acetaldehyde + Nicotinamide adenine dinucleotide → 2 proton + imidazol-4-ylacetate + Nicotinamide adenine dinucleotide - reduced in the cytoplasm. Imidazole Acetaldeyde Dehydrogenase (EC 1.2.1.3), encoded by WP_002915818.1 or HK43_RS03370 or WP_002901243.1 or HK43_RS20140 or HK43_RS06515 or WP_004151035.1 or WP_004151810.1 or WP_004151779.1 or WP_004151568.1 or WP_004152003.1 or WP_004150814.1.
- Water + Indole-3-acetamide → indole-3-acetate + Ammonium in the cytoplasm. iad[c] amidohydrolase (EC 3.5.1.4), encoded by HK43_RS15385 or HK43_RS23185.
- Water + N-Formyl-L-aspartate ⇌ L-aspartate + Formate in the cytoplasm. N-Formyl-L-aspartate amidohydrolase, encoded by WP_002898927.1 or HK43_RS11520.